NAD Metabolism in Bacteroides thetaiotaomicron
Subsystem of Bacteroides thetaiotaomicron VPI-5482 (mmundy42/cobrababel), a genome-scale metabolic model of Bacteroides thetaiotaomicron. It holds 5 reactions and 7 genes.
The model file names no subsystems; reactions are grouped by the subsystem or pathway that their identifiers have in BiGG, VMH, KEGG or MetaCyc, so a group may be only a fragment of its pathway.

- ATP + Deamino-NAD+ + L-glutamine + Water => AMP + L-glutamate(1-) + proton + Nicotinamide adenine dinucleotide + Diphosphate in the cytosol. NAD synthase (glutamine-hydrolysing) (EC 6.3.5.1), encoded by 6666666.58896.peg.221 [g478].
- Water + Nicotinate D-ribonucleotide => Nicotinate D-ribonucleoside + hydrogenphosphate in the cytosol. Nicotinate D-ribonucleotide phosphohydrolase (EC 3.1.3.5), encoded by 6666666.58896.peg.1313 [g2] or 6666666.58896.peg.2611 [g487] or 6666666.58896.peg.2612 [g488].
- proton + Nicotinate + alpha-D-Ribose 1-phosphate <=> Nicotinate D-ribonucleoside + hydrogenphosphate in the cytosol. nucleotide phosphatase (EC 2.4.2.1), encoded by 6666666.58896.peg.4853 [g237] or 6666666.58896.peg.2010 [g238].
- hydrogenphosphate + N-Ribosylnicotinamide <=> proton + Nicotinamide + alpha-D-Ribose 1-phosphate in the cytosol. purine-nucleoside phosphorylase (EC 3.4.2.1), encoded by 6666666.58896.peg.2010 [g238] or 6666666.58896.peg.4853 [g237] or 6666666.58896.peg.2010 [g238].
- L-aspartate(1-) + FMN => Reduced FMN + proton + Iminoaspartate in the cytosol. L-aspartate oxidase (EC 1.4.3.16), encoded by 6666666.58896.peg.3183 [g812].

Genes: 6666666.58896.peg.221, 6666666.58896.peg.4853, 6666666.58896.peg.2010, 6666666.58896.peg.1313, 6666666.58896.peg.2611, 6666666.58896.peg.2612, 6666666.58896.peg.3183